Biotin metabolism in Salmonella enterica subsp enterica serovar Muenchen str 08 1125
Subsystem of AGORA2 Salmonella enterica subsp enterica serovar Muenchen str 08 1125, a genome-scale metabolic model of Salmonella enterica subsp enterica serovar Muenchen str 08 1125, version 2.01. It holds 19 reactions and 12 genes.

- L-alanine + H+ + Pimeloyl-CoA <-> 8-Amino-7-oxononanoate + CO2 + CoA in the cytosol. 8-amino-7-oxononanoate synthase (EC 2.3.1.47), no gene assigned.
- 8-Amino-7-oxononanoate + S-Adenosyl-L-methionine <-> S-Adenosyl-4-methylthio-2-oxobutanoate + 7,8-Diaminononanoate in the cytosol. adenosylmethionine-8-amino-7-oxononanoate transaminase (EC 2.6.1.62), encoded by 1328334.3.1723.peg.
- ATP + CO2 + 7,8-Diaminononanoate -> ADP + Dethiobiotin + 3 H+ + phosphate in the cytosol. dethiobiotin synthase (EC 6.3.3.3), encoded by 1328334.3.1727.peg or 1328334.3.2935.peg.
- S-Adenosyl-L-methionine + Dethiobiotin + Sulfur -> Biotin + 5-Deoxyadenosine + H+ + L-methionine in the cytosol. Biotin synthase (EC 2.8.1.6), encoded by 1328334.3.1724.peg.
- Biotin amide + H2O <-> Biotin + Ammonium in the cytosol. Biotin-amide amidohydrolase, encoded by WP_000800208.1 or L098_RS01040.
- d-biotin d-sulfoxide + H+ + NADH -> Biotin + H2O + NAD+ in the cytosol. Biotin sulfoxide reductase (EC 1.-.-.-), encoded by L098_RS06065.
- d-biotin d-sulfoxide + H+ + NADPH -> Biotin + H2O + NADP+ in the cytosol. Biotin sulfoxide reductase (EC 1.-.-.-), encoded by L098_RS06065.
- Holocarboxylase (biotin covalent bound to Lys residue of apoC) + ATP + Bicarbonate -> ADP + Carboxybiotin-carboxyl-carrier protein + H+ + phosphate in the cytosol. biotin-carboxyl-carrier-protein:carbon-dioxide ligase (ADP-forming), encoded by (L098_RS02290 and unknown gene and L098_RS23525 and L098_RS23530) or WP_021294240.1.
- Biocytin + H2O -> Biotin + L-lysine in the cytosol. Biotinidase (Biotin) (EC 3.5.1.12), encoded by L098_RS01040 or WP_000800208.1.
- S-Adenosyl-L-methionine + Malonyl-CoA -> S-Adenosyl-L-homocysteine + Malonyl-CoA methyl ester in the cytosol. Malonyl-CoA methyltransferase BioC (EC 2.1.1.197), no gene assigned.
- H+ + Malonyl-[acyl-carrier protein] + Malonyl-CoA methyl ester -> 3-ketoglutaryl-ACP methyl ester + CO2 + CoA in the cytosol. Malonyl-CoA condensation catalyzed by FabH, no gene assigned.
- 3-ketoglutaryl-ACP methyl ester + H+ + NADPH -> 3-hydroxyglutaryl-ACP methyl ester + NADP+ in the cytosol. 3-ketoacyl-ACP-reductase (FabG), no gene assigned.
- 3-hydroxyglutaryl-ACP methyl ester -> Enoylglutaryl-ACP methyl ester + H2O in the cytosol. 3-hydroxyacyl-ACP-dehydratase (FabZ), no gene assigned.
- Enoylglutaryl-ACP methyl ester + H+ + NADPH -> Glutaryl-ACP methyl ester + NADP+ in the cytosol. Enoyl-ACP-reductase (FabI), no gene assigned.
- Glutaryl-ACP methyl ester + H+ + Malonyl-[acyl-carrier protein] -> 3-ketopimeloyl-ACP methyl ester + acyl carrier protein + CO2 in the cytosol. Glutaryl-ACP condensation catalyzed by FabB or FabF, no gene assigned.
- 3-ketopimeloyl-ACP methyl ester + H+ + NADPH -> 3-hydroxypimeloyl-ACP methyl ester + NADP+ in the cytosol. 3-ketoacyl-ACP-reductase (FabG), no gene assigned.
- 3-hydroxypimeloyl-ACP methyl ester -> Enoylpimeloyl-ACP methyl ester + H2O in the cytosol. 3-hydroxyacyl-ACP-dehydratase (FabZ), no gene assigned.
- Enoylpimeloyl-ACP methyl ester + H+ + NADPH -> NADP+ + Pimeloyl-ACP methyl ester in the cytosol. Enoyl-ACP-reductase (FabI), no gene assigned.
- H2O + Pimeloyl-ACP methyl ester -> H+ + methanol + Pimeloyl-ACP in the cytosol. Cleavage of ester from pimeloyl-ACP methyl ester (BioH) (EC 3.1.1.85), encoded by 1328334.3.1391_4.peg.